A KEGG organism pathway
Organism: Leptospira biflexa serovar Patoc Patoc 1 (Ames) (Prokaryotes > Bacteria > Spirochaetota > Leptospira)
Derived from the reference map by orthology, which does not show that the pathway is active here.

## Reaction sequence 1
(1) D-Fructose 6-phosphate <=> D-Mannose 6-phosphate. D-Mannose 6-phosphate <=> D-Fructose 6-phosphate (R00772, EC 5.3.1.8). Catalysed by mannose-6-phosphate isomerase: manA (LBF_2974).
(2) D-Mannose 6-phosphate <=> D-Mannose 1-phosphate (R01818, EC 5.4.2.8). Catalysed by phosphomannomutase: manB-1 (LBF_0497).
(3) D-Mannose 1-phosphate => GDP-mannose. GTP + D-Mannose 1-phosphate <=> Diphosphate + GDP-mannose (R00885, EC 2.7.7.13). Catalysed by mannose-1-phosphate guanylyltransferase: manC (LBF_0462).

## Reaction sequence 2
(1) GDP-mannose => GDP-4-dehydro-6-deoxy-D-mannose. GDP-mannose <=> GDP-4-dehydro-6-deoxy-D-mannose + H2O (R00888, EC 4.2.1.47). Catalysed by GDPmannose 4,6-dehydratase: gmd (LBF_0161).
(2) GDP-4-dehydro-6-deoxy-D-mannose <=> GDP-6-deoxy-D-mannose. GDP-6-deoxy-D-mannose + NAD+ <=> GDP-4-dehydro-6-deoxy-D-mannose + NADH + H+ (R03397, EC 1.1.1.281). Catalysed by GDP-4-dehydro-6-deoxy-D-mannose reductase: LBF_3148. Alternatively: GDP-6-deoxy-D-mannose + NADP+ <=> GDP-4-dehydro-6-deoxy-D-mannose + NADPH + H+ (R03399, EC 1.1.1.281). Catalysed by GDP-4-dehydro-6-deoxy-D-mannose reductase: LBF_3148.

## Further reactions
* GDP-4-dehydro-6-deoxy-D-mannose => GDP-L-fucose. GDP-L-fucose + NADP+ <=> GDP-4-dehydro-6-deoxy-D-mannose + NADPH + H+ (R05692, EC 1.1.1.271). Catalysed by GDP-L-fucose synthase: LBF_1985.
* D-Fructose 6-phosphate => D-Fructose 1,6-bisphosphate. ATP + D-Fructose 6-phosphate <=> ADP + D-Fructose 1,6-bisphosphate (R00756, EC 2.7.1.11). Catalysed by 6-phosphofructokinase 1: pfkA (LBF_4172).
* D-Fructose 1,6-bisphosphate => D-Fructose 6-phosphate. D-Fructose 1,6-bisphosphate + H2O <=> D-Fructose 6-phosphate + Orthophosphate (R00762, EC 3.1.3.11). Catalysed by fructose-1,6-bisphosphatase I: fbp (LBF_1510).
* D-Fructose 1,6-bisphosphate <=> D-Glyceraldehyde 3-phosphate. D-Fructose 1,6-bisphosphate <=> Glycerone phosphate + D-Glyceraldehyde 3-phosphate (R01068, EC 4.1.2.13). Catalysed by fructose-bisphosphate aldolase, class I: LBF_1370.
* D-Glyceraldehyde 3-phosphate <=> Glycerone phosphate (R01015, EC 5.3.1.1). Catalysed by triosephosphate isomerase (TIM): tpiA (LBF_2028).
* D-Fructose 1-phosphate <=> Glycerone phosphate + D-Glyceraldehyde (R02568, EC 4.1.2.13). Catalysed by fructose-bisphosphate aldolase, class I: LBF_1370.
* L-Fuculose 1-phosphate => (S)-Lactaldehyde + Glycerone phosphate. L-Fuculose 1-phosphate <=> Glycerone phosphate + (S)-Lactaldehyde (R02262, EC 4.1.2.17). Catalysed by L-fuculose-phosphate aldolase: LBF_1498.
* D-Allose 6-phosphate <=> D-Allulose 6-phosphate (R09030, EC 5.3.1.6). Catalysed by ribose 5-phosphate isomerase B: rpiB (LBF_2300).

Name of this pathway: Fructose and mannose metabolism - Leptospira biflexa serovar Patoc Patoc 1 (Ames)
KEGG pathway lbf00051
Class: Metabolism > Carbohydrate metabolism

## Modules complete in this genome
* GDP-L-Fuc biosynthesis, GDP-Man => GDP-L-Fuc (M01016)
* GDP-Man biosynthesis, Fru-6P => GDP-Man (M01000)
* GDP-D-Rha biosynthesis, GDP-Man => GDP-D-Rha (M01018)
